SRR9275106.asm1 (Gibbons-Lab/2021_microbiome_course_data): Transport, ABC system
Organism: an organism or community that the file does not name
6 reactions and 11 genes.
The model file names no subsystems; reactions are grouped by the subsystem or pathway that their identifiers have in BiGG, VMH, KEGG or MetaCyc, so a group may be only a fragment of its pathway.

1. GABA transport via ABC system  periplasm
   4-Aminobutanoate [periplasm] + ATP [cytosol] + H2O [cytosol] -> 4-Aminobutanoate [cytosol] + ADP [cytosol] + H+ [cytosol] + Phosphate [cytosol]
   Genes: k141_65_19

2. L Alaninylglutamate  LalaLglu  transport via ABC system  periplasm
   L-alanine-L-glutamate [periplasm] + ATP [cytosol] + H2O [cytosol] -> L-alanine-L-glutamate [cytosol] + ADP [cytosol] + H+ [cytosol] + Phosphate [cytosol]
   Genes: (k141_63_119 and k141_63_153 and k141_69_69) or (k141_63_119 and k141_63_153 and k141_69_69 and k141_69_73)

3. Carnosine transport via ABC system  periplasm
   ATP [cytosol] + L-Carnosine [periplasm] + H2O [cytosol] -> ADP [cytosol] + L-Carnosine [cytosol] + H+ [cytosol] + Phosphate [cytosol]
   Genes: (k141_63_119 and k141_63_153 and k141_69_69) or (k141_63_119 and k141_63_153 and k141_69_69 and k141_69_73)

4. Phenylacetaldehyde transport via ABC system  periplasm
   ATP [cytosol] + H2O [cytosol] + Phenylacetaldehyde [periplasm] -> ADP [cytosol] + H+ [cytosol] + Phenylacetaldehyde [cytosol] + Phosphate [cytosol]
   Genes: k141_53_14

5. Phenyl ethylamine transport via ABC system  periplasm
   ATP [cytosol] + H2O [cytosol] + Phenethylamine [periplasm] -> ADP [cytosol] + H+ [cytosol] + Phenethylamine [cytosol] + Phosphate [cytosol]
   Genes: k141_53_14

6. Urea transport via ABC system (periplasm)
   ATP [cytosol] + H2O [cytosol] + Urea [periplasm] -> ADP [cytosol] + H+ [cytosol] + Phosphate [cytosol] + Urea [cytosol]
   Genes: (k141_69_107 and k141_69_108 and k141_69_110 and k141_69_111) or (k141_69_107 and k141_69_108 and k141_69_110 and k141_9_78)